Sulfur metabolism in Escherichia coli EC4437
Subsystem of AGORA2 Escherichia coli EC4437, a genome-scale metabolic model of Escherichia coli EC4437, version 2.01. It holds 12 reactions and 21 genes.

reaction | equation | compartment | EC | gene rule | PMID
S-Alkyl-L-cysteine S-oxide alkyl-sulfenate-lyase | S-Alkyl-L-cysteine S-oxide <-> 2-aminoacrylic acid + Alkyl sulfenate | cytosol | - | ECEC4437_RS06740 or WP_001302355.1 | -
thiol-containing-reductant:hydroperoxide oxidoreductase | 2 Aryl thiol + Hydroperoxide <-> H2O + alcohol + Oxidized thiol-containing reductant (R-S-S-R) | cytosol | - | WP_000152320.1 or WP_001068682.1 | -
S-Methyl-3-phospho-1-thio-D-glycerate phosphohydrolase | H2O + S-Methyl-3-phospho-1-thio-D-glycerate <-> H+ + S-Methyl-1-thio-D-glycerate + phosphate | cytosol | - | ECEC4437_RS05020 or WP_000032691.1 | -
Sulfoacetaldehyde acetyltransferase | phosphate + Sulfoacetaldehyde -> Acetyl phosphate + H+ + Sulfite | cytosol | 2.3.3.15 | WP_001285914.1 or ECEC4437_RS22550 | -
sulfite reductase (NADPH2) | 5 H+ + 3 NADPH + Sulfite -> 3 H2O + Hydrogen sulfide + 3 NADP+ | cytosol | 1.8.1.2 | 1005533.3.3655_14.peg or 1005533.3.3656_15.peg | -
Thiosulfate thiol sulfurtransferase | 2 Reduced glutathione + thiosulfate(2-) <-> Oxidized glutathione + Hydrogen sulfide + Sulfite | cytosol | - | WP_000144581.1 | -
Thiosulfate Sulfurtransferase | hydrogen cyanide + thiosulfate(2-) <-> H+ + Sulfite + thiocyanate | cytosol | 2.8.1.1 | ECEC4437_RS04820 | -
Sulfate adenyltransferase | ATP + GTP + H2O + sulfate -> 5-adenylyl sulfate(2-) + GDP + phosphate + Diphosphate | cytosol | 2.7.7.4 | ECEC4437_RS08085 and (ECEC4437_RS08080 or WP_000372111.1) | -
Taurine dioxygenase | 2-Oxoglutarate + O2 + Taurine -> Aminoacetaldehyde + CO2 + H+ + Sulfite + Succinate | cytosol | 1.14.11.17 | ECEC4437_RS22375 | -
FMN-dependent monooxygenase taurine | Reduced FMN + O2 + Taurine -> Aminoacetaldehyde + FMN + H2O + H+ + Sulfite | cytosol | - | ECEC4437_RS19420 or WP_000055981.1 | -
AMP,sulfite:thioredoxin-disulfide oxidoreductase(adenosine-5-phosphosulfate-forming) | H2O + Phosphoadenosine phosphosulfate + Reduced thioredoxin -> AMP + 2 H+ + phosphate + Sulfite + Oxidized thioredoxin | cytosol | 1.8.4.10 | unknown gene and ECEC4437_RS08030 | -
Thioredoxin reductase (EC 1.8.1.9) | H+ + NADPH + Oxidized thioredoxin <-> NADP+ + Reduced thioredoxin | cytosol | 1.8.1.9 | WP_000537418.1 or ECEC4437_RS19645 | -

Genes: ECEC4437_RS06740, WP_001302355.1, WP_000152320.1, WP_001068682.1, ECEC4437_RS05020, WP_000032691.1, ECEC4437_RS08030, WP_001285914.1, ECEC4437_RS22550, ECEC4437_RS08085, ECEC4437_RS08080, WP_000372111.1, 1005533.3.3655_14.peg, 1005533.3.3656_15.peg, ECEC4437_RS22375, ECEC4437_RS19420, WP_000055981.1, ECEC4437_RS04820, WP_000537418.1, ECEC4437_RS19645, WP_000144581.1